One subsystem of 1796620.0 (lanl/friendlyNets), a genome-scale metabolic model of Acutalibacter muris: 13 reactions and 11 genes.
The model file names no subsystems; reactions are grouped by the subsystem or pathway that their identifiers have in BiGG, VMH, KEGG or MetaCyc, so a group may be only a fragment of its pathway.

1. ATP:D-xylulose 5-phosphotransferase, EC 2.7.1.17
   D-Lyxulose + ATP → D-Xylulose5-phosphate + ADP + H+  (cytosol)
   Genes: WP_066534667.1 or WP_066537120.1

2. L-ribulose-5-phosphate 4-epimerase, EC 5.1.3.4
   L-ribulose-5-phosphate ⇌ D-Xylulose5-phosphate  (cytosol)
   Genes: WP_066537261.1

3. ATP:D-ribulose 5-phosphotransferase, EC 2.7.1.16, 2.7.1.47
   D-Ribulose + ATP → ADP + H+ + D-Ribulose5-phosphate  (cytosol)
   Genes: WP_066536442.1

4. 5-Dehydro-4-deoxy-D-glucuronate ketol-isomerase, EC 5.3.1.17
   5-Dehydro-4-deoxy-D-glucuronate ⇌ 2,5-Diketo-3-deoxy-D-gluconate  (cytosol)
   Genes: WP_066536316.1

5. 2-Dehydro-3-deoxy-D-gluconate:NAD+ 5-oxidoreductase, EC 1.1.1.125, 1.1.1.127
   2-keto-3-deoxygluconate + NAD ⇌ NADH + H+ + 2,5-Diketo-3-deoxy-D-gluconate  (cytosol)
   Genes: WP_066536314.1

6. UTP:alpha-D-glucose-1-phosphate uridylyltransferase, EC 2.7.7.9
   UTP + Glucose-1-phosphate → UDP-glucose + PPi  (cytosol)
   Genes: WP_066536397.1

7. D-Galacturonate aldose-ketose-isomerase, EC 5.3.1.12
   D-Galacturonate ⇌ D-Tagaturonate  (cytosol)
   Genes: WP_066536139.1

8. D-Galacturonate aldose-ketose-isomerase, EC 5.3.1.12
   galacturonate ⇌ D-Tagaturonate  (cytosol)
   Genes: WP_066536139.1

9. ATP:L-ribulose 5-phosphotransferase, EC 2.7.1.16
   L-Ribulose + ATP → ADP + H+ + L-ribulose-5-phosphate  (cytosol)
   Genes: WP_066536442.1

10. ATP:L-xylulose 1-phosphotransferase, EC 2.7.1.5
   L-Lyxulose + ATP → L-Xylulose 1-phosphate + ADP + H+  (cytosol)
   Genes: WP_066538148.1

11. D-Mannonate:NAD+ 5-oxidoreductase, EC 1.1.1.57
   D-Mannonate + NAD ⇌ D-Fructuronate + NADH + H+  (cytosol)
   Genes: WP_201448097.1

12. D-glucuronate aldose-ketose-isomerase, EC 5.3.1.12
   Glucuronate ⇌ D-Fructuronate  (cytosol)
   Genes: WP_066536139.1

13. D-mannonate hydro-lyase, EC 4.2.1.8
   D-Mannonate → H2O + 2-keto-3-deoxygluconate  (cytosol)
   Genes: WP_066536140.1

Genes: WP_066534667.1, WP_066537120.1, WP_066537261.1, WP_066536442.1, WP_066536316.1, WP_066536397.1, WP_066536314.1, WP_066536139.1, WP_066538148.1, WP_201448097.1, WP_066536140.1

Subsystem: Pentose and glucuronate interconversions